One subsystem of GCF_964249795.1 (pascalaldo/bigg_models_data), a genome-scale metabolic model of an organism or community that the file does not name: 6 reactions and 25 genes.
The model file names no subsystems; reactions are grouped by the subsystem or pathway that their identifiers have in BiGG, VMH, KEGG or MetaCyc, so a group may be only a fragment of its pathway.

1. CELLBpts_2
   Cellobiose [extracellular space] + 2 H+ [cytosol] + Phosphoenolpyruvate [cytosol] => Cellobiose 6 phosphate C12H21O14P [cytosol] + Pyruvate [cytosol]
   Genes: CLOINNGCF_964249795_04995 or CLOINNGCF_964249795_09215 or (CLOINNGCF_964249795_04890 and CLOINNGCF_964249795_04930 and CLOINNGCF_964249795_08065) or (CLOINNGCF_964249795_04995 and CLOINNGCF_964249795_06595 and CLOINNGCF_964249795_10840) or (CLOINNGCF_964249795_08065 and CLOINNGCF_964249795_19095 and CLOINNGCF_964249795_19100)

2. DACHpts
   Diacetylchitobiose [extracellular space] + Phosphoenolpyruvate [cytosol] => Diacetylchitobiose-6-phosphate [cytosol] + Pyruvate [cytosol]
   Genes: CLOINNGCF_964249795_20340 and CLOINNGCF_964249795_20345 and CLOINNGCF_964249795_20350

3. FUCpts
   L-fuculose [extracellular space] + Phosphoenolpyruvate [cytosol] => L-Fuculose 1-phosphate [cytosol] + Pyruvate [cytosol]

4. GLCADpts
   Alpha D-glucose [extracellular space] + Phosphoenolpyruvate [cytosol] => Alpha-D-glucose 6 phosphate [cytosol] + Pyruvate [cytosol]
   Genes: CLOINNGCF_964249795_04630 or CLOINNGCF_964249795_07395 or CLOINNGCF_964249795_07410 or CLOINNGCF_964249795_11520 or (CLOINNGCF_964249795_07410 and CLOINNGCF_964249795_11530)

5. D-sorbitol transport via PEP:Pyr PTS
   Phosphoenolpyruvate [cytosol] + D-Sorbitol [extracellular space] => Pyruvate [cytosol] + D-Sorbitol 6-phosphate [cytosol]
   Genes: (CLOINNGCF_964249795_00870 and CLOINNGCF_964249795_18590) or (CLOINNGCF_964249795_03865 and CLOINNGCF_964249795_03870 and CLOINNGCF_964249795_15895) or (CLOINNGCF_964249795_03860 and CLOINNGCF_964249795_03865 and CLOINNGCF_964249795_03870 and CLOINNGCF_964249795_15925)
   MetaNetX MNXR104290

6. TGTpts
   Phosphoenolpyruvate [cytosol] + Tagatose [extracellular space] => Pyruvate [cytosol] + D-Tagatose 6-phosphate [cytosol]
   Genes: CLOINNGCF_964249795_00200

Genes: CLOINNGCF_964249795_04995, CLOINNGCF_964249795_09215, CLOINNGCF_964249795_04890, CLOINNGCF_964249795_04930, CLOINNGCF_964249795_08065, CLOINNGCF_964249795_06595, CLOINNGCF_964249795_10840, CLOINNGCF_964249795_19095, CLOINNGCF_964249795_19100, CLOINNGCF_964249795_20340, CLOINNGCF_964249795_20345, CLOINNGCF_964249795_20350, CLOINNGCF_964249795_04630, CLOINNGCF_964249795_07395, CLOINNGCF_964249795_07410, CLOINNGCF_964249795_11520, CLOINNGCF_964249795_11530, CLOINNGCF_964249795_00870, CLOINNGCF_964249795_18590, CLOINNGCF_964249795_03865, CLOINNGCF_964249795_03870, CLOINNGCF_964249795_15895, CLOINNGCF_964249795_03860, CLOINNGCF_964249795_15925, CLOINNGCF_964249795_00200

Subsystem: PEP-dependent transporter